One subsystem of lane122s000521_bin.2.p (franciscozorrilla/soil_auxo), a genome-scale metabolic model of an organism or community that the file does not name: 18 reactions and 23 genes.
The model file names no subsystems; reactions are grouped by the subsystem or pathway that their identifiers have in BiGG, VMH, KEGG or MetaCyc, so a group may be only a fragment of its pathway.

reaction | equation | compartment | EC | gene rule | PMID
3-deoxy-D-arabino-heptulosonate 7-phosphate synthetase | D-Erythrose 4-phosphate + H2O + Phosphoenolpyruvate => 2-Dehydro-3-deoxy-D-arabino-heptonate 7-phosphate + Phosphate | cytosol | 2.5.1.54 | NODE_1_length_999778_cov_11_915455_95 | -
3-dehydroquinate synthase | 2-Dehydro-3-deoxy-D-arabino-heptonate 7-phosphate => 3-Dehydroquinate + Phosphate | cytosol | 4.2.3.4 | NODE_3_length_467404_cov_12_136510_412 | -
3-dehydroquinate dehydratase, irreversible | 3-Dehydroquinate => 3-Dehydroshikimate + H2O | cytosol | 4.2.1.10 | NODE_1_length_999778_cov_11_915455_292 or NODE_8_length_257819_cov_11_309069_153 | -
Shikimate dehydrogenase | 3-Dehydroshikimate + H+ + NADPH <=> NADP+ + Shikimate | cytosol | 1.1.1.25, 1.1.1.282 | NODE_2_length_593459_cov_11_790907_306 or NODE_3_length_467404_cov_12_136510_54 | -
Shikimate kinase | ATP + Shikimate => ADP + H+ + Shikimate 5-phosphate | cytosol | 2.7.1.71 | NODE_3_length_467404_cov_12_136510_413 | -
3-phosphoshikimate 1-carboxyvinyltransferase | Phosphoenolpyruvate + Shikimate 5-phosphate <=> 5-O-(1-Carboxyvinyl)-3-phosphoshikimate + Phosphate | cytosol | 2.5.1.19 | NODE_1_length_999778_cov_11_915455_957 | -
Chorismate synthase | 5-O-(1-Carboxyvinyl)-3-phosphoshikimate => Chorismate + Phosphate | cytosol | 4.2.3.5 | NODE_1_length_999778_cov_11_915455_908 | -
Anthranilate synthase | Chorismate + L-Glutamine => Anthranilate + L-Glutamate + H+ + Pyruvate | cytosol | 4.1.3.27 | NODE_12_length_190398_cov_11_565807_145 | -
Anthranilate phosphoribosyltransferase | Anthranilate + 5-Phospho-alpha-D-ribose 1-diphosphate => Diphosphate + N-(5-Phospho-D-ribosyl)anthranilate | cytosol | 2.4.2.18 | NODE_1_length_999778_cov_11_915455_40 | -
Phosphoribosylanthranilate isomerase (irreversible) | N-(5-Phospho-D-ribosyl)anthranilate => 1-(2-Carboxyphenylamino)-1-deoxy-D-ribulose 5-phosphate | cytosol | 5.3.1.24 | NODE_3_length_467404_cov_12_136510_37 | -
Indole-3-glycerol-phosphate synthase | 1-(2-Carboxyphenylamino)-1-deoxy-D-ribulose 5-phosphate + H+ => C'-(3-Indolyl)-glycerol 3-phosphate + CO2 + H2O | cytosol | 4.1.1.48 | NODE_1_length_999778_cov_11_915455_41 | -
Tryptophan synthase (indoleglycerol phosphate) | C'-(3-Indolyl)-glycerol 3-phosphate + L-Serine => Glyceraldehyde 3-phosphate + H2O + L-Tryptophan | cytosol | 4.2.1.20 | NODE_20_length_96457_cov_11_422494_37 | -
Tryptophanase (L-tryptophan) | H2O + L-Tryptophan <=> Indole + Ammonium + Pyruvate | cytosol | 4.1.99.1 | - | -
Phenylalanine transaminase | 2-Oxoglutarate + L-Phenylalanine <=> L-Glutamate + Phenylpyruvate | cytosol | 2.6.1.1, 2.6.1.5, 2.6.1.57, 2.6.1.9 | NODE_12_length_190398_cov_11_565807_1 or NODE_12_length_190398_cov_11_565807_62 or NODE_1_length_999778_cov_11_915455_758 or NODE_3_length_467404_cov_12_136510_13 or NODE_3_length_467404_cov_12_136510_328 or NODE_6_length_288160_cov_12_578424_195 | -
Tyrosine transaminase | 2-Oxoglutarate + L-Tyrosine <=> 3-(4-Hydroxyphenyl)pyruvate + L-Glutamate | cytosol | 2.6.1.1, 2.6.1.5, 2.6.1.57, 2.6.1.9 | NODE_12_length_190398_cov_11_565807_1 or NODE_12_length_190398_cov_11_565807_62 or NODE_3_length_467404_cov_12_136510_13 or NODE_3_length_467404_cov_12_136510_328 or NODE_6_length_288160_cov_12_578424_195 | -
Chorismate mutase | Chorismate => Prephenate | cytosol | 5.4.99.5 | NODE_16_length_118837_cov_11_387715_30 or NODE_3_length_467404_cov_12_136510_219 | -
Prephenate dehydrogenase | NAD+ + Prephenate => 3-(4-Hydroxyphenyl)pyruvate + CO2 + NADH | cytosol | 1.3.1.12 | NODE_3_length_467404_cov_12_136510_219 or NODE_3_length_467404_cov_12_136510_329 | -
Prephenate dehydratase | H+ + Prephenate => CO2 + H2O + Phenylpyruvate | cytosol | 4.2.1.51, 4.2.1.91 | NODE_16_length_118837_cov_11_387715_30 | -

Genes: NODE_1_length_999778_cov_11_915455_40, NODE_12_length_190398_cov_11_565807_145, NODE_16_length_118837_cov_11_387715_30, NODE_3_length_467404_cov_12_136510_219, NODE_1_length_999778_cov_11_915455_908, NODE_1_length_999778_cov_11_915455_95, NODE_3_length_467404_cov_12_136510_412, NODE_1_length_999778_cov_11_915455_292, NODE_8_length_257819_cov_11_309069_153, NODE_1_length_999778_cov_11_915455_41, NODE_12_length_190398_cov_11_565807_1, NODE_12_length_190398_cov_11_565807_62, NODE_1_length_999778_cov_11_915455_758, NODE_3_length_467404_cov_12_136510_13, NODE_3_length_467404_cov_12_136510_328, NODE_6_length_288160_cov_12_578424_195, NODE_3_length_467404_cov_12_136510_329, NODE_3_length_467404_cov_12_136510_37, NODE_1_length_999778_cov_11_915455_957, NODE_2_length_593459_cov_11_790907_306, NODE_3_length_467404_cov_12_136510_54, NODE_3_length_467404_cov_12_136510_413, NODE_20_length_96457_cov_11_422494_37

Subsystem: Tyrosine, Tryptophan, and Phenylalanine Metabolism